A KEGG organism pathway
Organism: Corynebacterium diphtheriae 31A (Prokaryotes > Bacteria > Actinomycetota > Corynebacterium)
Genes are placed on KEGG's reference pathway by orthology. The organism may not use every step.

## Reaction sequence 1
(1) Pantothenate => D-4'-Phosphopantothenate. ATP + Pantothenate <=> ADP + D-4'-Phosphopantothenate (R03018, EC 2.7.1.33). Catalysed by type I pantothenate kinase: coaA (CD31A_0935).
(2) D-4'-Phosphopantothenate => (R)-4'-Phosphopantothenoyl-L-cysteine. CTP + D-4'-Phosphopantothenate + L-Cysteine <=> CMP + Diphosphate + (R)-4'-Phosphopantothenoyl-L-cysteine (R04231, EC 6.3.2.5). Catalysed by phosphopantothenoylcysteine decarboxylase / phosphopantothenate---cysteine ligase: dfp (CD31A_1336).
(3) (R)-4'-Phosphopantothenoyl-L-cysteine => Pantetheine 4'-phosphate. (R)-4'-Phosphopantothenoyl-L-cysteine <=> Pantetheine 4'-phosphate + CO2 (R03269, EC 4.1.1.36). Catalysed by phosphopantothenoylcysteine decarboxylase / phosphopantothenate---cysteine ligase: dfp.
(4) Pantetheine 4'-phosphate <=> Dephospho-CoA. ATP + Pantetheine 4'-phosphate <=> Diphosphate + Dephospho-CoA (R03035, EC 2.7.7.3). Catalysed by pantetheine-phosphate adenylyltransferase: coaD (CD31A_1151).
(5) Dephospho-CoA => CoA. ATP + Dephospho-CoA <=> ADP + CoA (R00130, EC 2.7.1.24). Catalysed by dephospho-CoA kinase: coaE (CD31A_1162).

## Reaction sequence 2 (genes listed for only part of it)
(1) L-Valine <=> 3-Methyl-2-oxobutanoic acid. L-Valine + 2-Oxoglutarate <=> 3-Methyl-2-oxobutanoic acid + L-Glutamate (R01214, EC 2.6.1.42). Catalysed by branched-chain amino acid aminotransferase: ilvE (CD31A_1650).
(2) 3-Methyl-2-oxobutanoic acid => 2-Dehydropantoate. 5,10-Methylenetetrahydrofolate + 3-Methyl-2-oxobutanoic acid + H2O <=> Tetrahydrofolate + 2-Dehydropantoate (R01226, EC 2.1.2.11). Catalysed by 3-methyl-2-oxobutanoate hydroxymethyltransferase: panB (CD31A_2380).
(3) 2-Dehydropantoate <=> (R)-Pantoate. (R)-Pantoate + NADP+ <=> 2-Dehydropantoate + NADPH + H+ (R02472, EC 1.1.1.169). Catalysed by 2-dehydropantoate 2-reductase: CD31A_0953.
(4) New starting compound: L-Aspartate => beta-Alanine. Reaction R00489. No gene is listed for this step.
(5) (R)-Pantoate + beta-Alanine => Pantothenate. ATP + (R)-Pantoate + beta-Alanine <=> AMP + Diphosphate + Pantothenate (R02473, EC 6.3.2.1). Catalysed by pantoate--beta-alanine ligase: panC1 (CD31A_1984), panC2 (CD31A_2379).

## Further reactions
  CoA + Apo-[acyl-carrier protein] => Acyl-carrier protein + Adenosine 3',5'-bisphosphate. CoA + Apo-[acyl-carrier protein] <=> Adenosine 3',5'-bisphosphate + Acyl-carrier protein (R01625, EC 2.7.8.7). Catalysed by holo-[acyl-carrier protein] synthase: acpS (CD31A_1843).
  Pyruvate => (S)-2-Acetolactate. (S)-2-Acetolactate + CO2 <=> 2 Pyruvate (R00226, EC 2.2.1.6). Catalysed by acetolactate synthase I/II/III large subunit: ilvB (CD31A_1107); acetolactate synthase I/III small subunit: ilvN (CD31A_1108).
  (S)-2-Acetolactate => (R)-2,3-Dihydroxy-3-methylbutanoate. (R)-2,3-Dihydroxy-3-methylbutanoate + NADP+ <=> (S)-2-Acetolactate + NADPH + H+ (R04439, EC 1.1.1.86). Catalysed by ketol-acid reductoisomerase: ilvC (CD31A_1109).
  (R)-2,3-Dihydroxy-3-methylbutanoate => 3-Methyl-2-oxobutanoic acid. (R)-2,3-Dihydroxy-3-methylbutanoate <=> 3-Methyl-2-oxobutanoic acid + H2O (R04441, EC 4.2.1.9). Catalysed by dihydroxy-acid dehydratase: ilvD (CD31A_1105).
  Pantetheine => Pantetheine 4'-phosphate. ATP + Pantetheine <=> ADP + Pantetheine 4'-phosphate (R02971, EC 2.7.1.33). Catalysed by type I pantothenate kinase: coaA.
  N-((R)-Pantothenoyl)-L-cysteine => (R)-4'-Phosphopantothenoyl-L-cysteine. ATP + N-((R)-Pantothenoyl)-L-cysteine <=> ADP + (R)-4'-Phosphopantothenoyl-L-cysteine (R04391, EC 2.7.1.33). Catalysed by type I pantothenate kinase: coaA.

This pathway is Pantothenate and CoA biosynthesis - Corynebacterium diphtheriae 31A.
KEGG pathway cdz00770
Class: Metabolism > Metabolism of cofactors and vitamins

## Modules complete in this genome
  Valine/isoleucine biosynthesis, pyruvate => valine / 2-oxobutanoate => isoleucine (M00019)
  Coenzyme A biosynthesis, pantothenate => CoA (M00120)
